# Amino sugar and nucleotide sugar metabolism - Acinetobacter sp. LUNF3
KEGG pathway acif00520
Organism: Acinetobacter sp. LUNF3 (Prokaryotes > Bacteria > other Gammaproteobacteria > Acinetobacter)
Genes are placed on KEGG's reference pathway by orthology. The organism may not use every step.
Only part of this genome's gene assignments is listed here.
Class: Metabolism > Glycan biosynthesis and metabolism

## UDP-MurNAc biosynthesis, Fru-6P => UDP-MurNAc (module M00995, complete in this genome)
Step 1: D-Fructose 6-phosphate => D-Glucosamine 6-phosphate. L-Glutamine + D-Fructose 6-phosphate <=> L-Glutamate + D-Glucosamine 6-phosphate (R00768, EC 2.6.1.16). Catalysed by glutamine---fructose-6-phosphate transaminase (isomerizing): glmS (MN200_00480).
Step 2: D-Glucosamine 6-phosphate <=> alpha-D-Glucosamine 1-phosphate. alpha-D-Glucosamine 1-phosphate <=> D-Glucosamine 6-phosphate (R02060, EC 5.4.2.10). Catalysed by phosphoglucosamine mutase: glmM (MN200_15375).
Step 3: alpha-D-Glucosamine 1-phosphate => N-Acetyl-alpha-D-glucosamine 1-phosphate. Acetyl-CoA + alpha-D-Glucosamine 1-phosphate <=> CoA + N-Acetyl-alpha-D-glucosamine 1-phosphate (R05332, EC 2.3.1.157). Catalysed by bifunctional UDP-N-acetylglucosamine pyrophosphorylase / glucosamine-1-phosphate N-acetyltransferase: glmU (MN200_00485).
Step 4: N-Acetyl-alpha-D-glucosamine 1-phosphate => UDP-N-acetyl-alpha-D-glucosamine. UTP + N-Acetyl-alpha-D-glucosamine 1-phosphate <=> Diphosphate + UDP-N-acetyl-alpha-D-glucosamine (R00416, EC 2.7.7.23). Catalysed by bifunctional UDP-N-acetylglucosamine pyrophosphorylase / glucosamine-1-phosphate N-acetyltransferase: glmU.
Step 5: UDP-N-acetyl-alpha-D-glucosamine => UDP-N-acetyl-3-(1-carboxyvinyl)-D-glucosamine. Phosphoenolpyruvate + UDP-N-acetyl-alpha-D-glucosamine <=> UDP-N-acetyl-3-(1-carboxyvinyl)-D-glucosamine + Orthophosphate (R00660, EC 2.5.1.7). Catalysed by UDP-N-acetylglucosamine 1-carboxyvinyltransferase: murA (MN200_03350).
Step 6: UDP-N-acetyl-3-(1-carboxyvinyl)-D-glucosamine => UDP-N-acetylmuramate. UDP-N-acetylmuramate + NAD+ <=> UDP-N-acetyl-3-(1-carboxyvinyl)-D-glucosamine + NADH + H+ (R03191, EC 1.3.1.98). Catalysed by UDP-N-acetylmuramate dehydrogenase: murB (MN200_07565). Alternatively: UDP-N-acetylmuramate + NADP+ <=> UDP-N-acetyl-3-(1-carboxyvinyl)-D-glucosamine + NADPH + H+ (R03192, EC 1.3.1.98). Catalysed by UDP-N-acetylmuramate dehydrogenase: murB.

## Further reactions
D-Glucose 1-phosphate <=> UDP-glucose. UTP + D-Glucose 1-phosphate <=> Diphosphate + UDP-glucose (R00289, EC 2.7.7.9). Catalysed by UTP--glucose-1-phosphate uridylyltransferase: galU (MN200_00450).
Chitobiose => N-Acetyl-D-glucosamine. Chitobiose + H2O <=> 2 N-Acetyl-D-glucosamine (R00022, EC 3.2.1.52). Catalysed by beta-N-acetylhexosaminidase: nagZ (MN200_02750).
alpha-D-Glucose 6-phosphate <=> beta-D-Fructose 6-phosphate (R02740, EC 5.3.1.9). Catalysed by glucose-6-phosphate isomerase: pgi (MN200_00460).
alpha-D-Glucose 6-phosphate <=> D-Fructose 6-phosphate (R13199, EC 5.3.1.9). Catalysed by glucose-6-phosphate isomerase: pgi.

## Modules complete in this genome
UDP-GlcNAc biosynthesis, prokaryotes, Fru-6P => UDP-GlcNAc (M00909)
UDP-MurNAc biosynthesis, Fru-6P => UDP-MurNAc (M00995)
